# Microbial metabolism in diverse environments - Acetobacter pasteurianus IFO 3283-32 (part 1 of 2)
KEGG pathway apz01120
Organism: Acetobacter pasteurianus IFO 3283-32 (Prokaryotes > Bacteria > Alphaproteobacteria > Acetobacter)
Derived from the reference map by orthology, which does not show that the pathway is active here.
Class: Pathway map

Pentose phosphate pathway (Pentose phosphate cycle) (module M00004, complete in this genome)
1) beta-D-Glucose 6-phosphate <=> D-Glucono-1,5-lactone 6-phosphate. beta-D-Glucose 6-phosphate + NADP+ <=> D-Glucono-1,5-lactone 6-phosphate + NADPH + H+ (R02736, EC 1.1.1.363, 1.1.1.49). Catalysed by glucose-6-phosphate 1-dehydrogenase: APA32_18870. Alternatively: beta-D-Glucose 6-phosphate + NAD+ <=> D-Glucono-1,5-lactone 6-phosphate + NADH + H+ (R10907, EC 1.1.1.363). Catalysed by glucose-6-phosphate 1-dehydrogenase: APA32_18870.
2) D-Glucono-1,5-lactone 6-phosphate <=> 6-Phospho-D-gluconate. D-Glucono-1,5-lactone 6-phosphate + H2O <=> 6-Phospho-D-gluconate (R02035, EC 3.1.1.31). Catalysed by 6-phosphogluconolactonase: APA32_23150; 6-phosphogluconolactonase: APA32_11250.
3) 6-Phospho-D-gluconate <=> D-Ribulose 5-phosphate. 6-Phospho-D-gluconate + NADP+ <=> D-Ribulose 5-phosphate + CO2 + NADPH + H+ (R01528, EC 1.1.1.44). Catalysed by 6-phosphogluconate dehydrogenase: APA32_23130. Alternatively: 6-Phospho-D-gluconate + NAD+ <=> D-Ribulose 5-phosphate + CO2 + NADH + H+ (R10221, EC 1.1.1.343). Catalysed by 6-phosphogluconate dehydrogenase: APA32_23130.
4) D-Ribulose 5-phosphate <=> D-Xylulose 5-phosphate (R01529, EC 5.1.3.1). Catalysed by ribulose-phosphate 3-epimerase: APA32_08750.
5) From the product of step 3: D-Ribulose 5-phosphate <=> D-Ribose 5-phosphate. D-Ribose 5-phosphate <=> D-Ribulose 5-phosphate (R01056, EC 5.3.1.6). Catalysed by ribose 5-phosphate isomerase A: APA32_23160.
6) D-Ribose 5-phosphate + D-Xylulose 5-phosphate <=> Sedoheptulose 7-phosphate + D-Glyceraldehyde 3-phosphate. Sedoheptulose 7-phosphate + D-Glyceraldehyde 3-phosphate <=> D-Ribose 5-phosphate + D-Xylulose 5-phosphate (R01641, EC 2.2.1.1). Catalysed by transketolase: APA32_00390, APA32_23110.
7) Sedoheptulose 7-phosphate + D-Glyceraldehyde 3-phosphate <=> D-Erythrose 4-phosphate + D-Fructose 6-phosphate (R08575, EC 2.2.1.2). Catalysed by transaldolase / glucose-6-phosphate isomerase: APA32_23120.
8) D-Erythrose 4-phosphate + D-Xylulose 5-phosphate <=> D-Fructose 6-phosphate + D-Glyceraldehyde 3-phosphate. D-Fructose 6-phosphate + D-Glyceraldehyde 3-phosphate <=> D-Erythrose 4-phosphate + D-Xylulose 5-phosphate (R01067, EC 2.2.1.1). Catalysed by transketolase: APA32_00390, APA32_23110.
9) D-Fructose 6-phosphate <=> alpha-D-Glucose 6-phosphate. alpha-D-Glucose 6-phosphate <=> D-Fructose 6-phosphate (R13199, EC 5.3.1.9). Catalysed by transaldolase / glucose-6-phosphate isomerase: APA32_23120.
10) alpha-D-Glucose 6-phosphate <=> beta-D-Glucose 6-phosphate (R02739, EC 5.3.1.9). Catalysed by transaldolase / glucose-6-phosphate isomerase: APA32_23120.

Nicotinate degradation, nicotinate => fumarate (module M00622, complete in this genome)
1) Nicotinate <=> 6-Hydroxynicotinate. Nicotinate + H2O + 2 Ferricytochrome <=> 6-Hydroxynicotinate + 2 Ferrocytochrome + 2 H+ (R09473, EC 1.17.2.1). Catalysed by nicotinate dehydrogenase subunit A: APA32_23780; nicotinate dehydrogenase subunit B: APA32_23770.
2) 6-Hydroxynicotinate <=> 2,5-Dihydroxypyridine. 6-Hydroxynicotinate + NADH + Oxygen + H+ <=> 2,5-Dihydroxypyridine + NAD+ + CO2 + H2O (R08764, EC 1.14.13.114). Catalysed by 6-hydroxynicotinate 3-monooxygenase: APA32_23790.
3) 2,5-Dihydroxypyridine <=> N-Formylmaleamic acid. 2,5-Dihydroxypyridine + Oxygen <=> N-Formylmaleamic acid (R09125, EC 1.13.11.9). Catalysed by 2,5-dihydroxypyridine 5,6-dioxygenase: APA32_23760.
4) N-Formylmaleamic acid <=> Maleamate. N-Formylmaleamic acid + H2O <=> Maleamate + Formate (R09126, EC 3.5.1.106). Catalysed by N-formylmaleamate deformylase: APA32_23740.
5) Maleamate <=> Maleic acid. Maleic acid + Ammonia <=> Maleamate + H2O (R03540, EC 3.5.1.107). Catalysed by maleamate amidohydrolase: APA32_23750.
6) Maleic acid <=> Fumarate (R01087, EC 5.2.1.1). Catalysed by maleate isomerase: APA32_23730.

Methylcitrate cycle (module M00982, complete in this genome)
1) Oxaloacetate + Propanoyl-CoA <=> 2-Methylcitrate. 2-Methylcitrate + CoA <=> Propanoyl-CoA + Oxaloacetate + H2O (R00931, EC 2.3.3.5). Catalysed by 2-methylcitrate synthase: APA32_03600.
2) 2-Methylcitrate <=> 2-Methyl-trans-aconitate. Reaction R11263. No gene is listed for this step.
3) 2-Methyl-trans-aconitate <=> (Z)-But-2-ene-1,2,3-tricarboxylate. Reaction R11264. No gene is listed for this step.
  Alternative to steps 2-3: 2-Methylcitrate <=> (Z)-But-2-ene-1,2,3-tricarboxylate. 2-Methylcitrate <=> (Z)-But-2-ene-1,2,3-tricarboxylate + H2O (R04424, EC 4.2.1.79). Catalysed by 2-methylcitrate dehydratase: APA32_03590.
4) (Z)-But-2-ene-1,2,3-tricarboxylate <=> (2S,3R)-3-Hydroxybutane-1,2,3-tricarboxylate. (2S,3R)-3-Hydroxybutane-1,2,3-tricarboxylate <=> (Z)-But-2-ene-1,2,3-tricarboxylate + H2O (R04425, EC 4.2.1.99). Catalysed by aconitate hydratase A / 2-methylisocitrate dehydratase: APA32_25120.
5) (2S,3R)-3-Hydroxybutane-1,2,3-tricarboxylate <=> Succinate. (2S,3R)-3-Hydroxybutane-1,2,3-tricarboxylate <=> Pyruvate + Succinate (R00409, EC 4.1.3.30). Catalysed by methylisocitrate lyase: APA32_03610.
6) Succinate <=> Fumarate. Quinone + Succinate <=> Hydroquinone + Fumarate (R02164, EC 1.3.5.1). Catalysed by succinate dehydrogenase flavoprotein subunit: APA32_00330; succinate dehydrogenase iron-sulfur subunit: APA32_00340; succinate dehydrogenase cytochrome b subunit: APA32_00310; succinate dehydrogenase membrane anchor subunit: APA32_00320.
7) Fumarate <=> (S)-Malate. (S)-Malate <=> Fumarate + H2O (R01082, EC 4.2.1.2). Catalysed by fumarate hydratase, class I: APA32_24940; fumarate hydratase, class II: APA32_14580.
8) (S)-Malate <=> Oxaloacetate. (S)-Malate + Quinone <=> Oxaloacetate + Hydroquinone (R00361, EC 1.1.5.4). Catalysed by malate dehydrogenase (quinone): APA32_11550.

Assimilatory sulfate reduction, sulfate => H2S (module M00176, complete in this genome)
1) Sulfate <=> Adenylyl sulfate. ATP + Sulfate <=> Diphosphate + Adenylyl sulfate (R00529, EC 2.7.7.4). Catalysed by bifunctional enzyme CysN/CysC: APA32_11630; sulfate adenylyltransferase subunit 2: APA32_11620.
2) Adenylyl sulfate <=> 3'-Phosphoadenylyl sulfate. ATP + Adenylyl sulfate <=> ADP + 3'-Phosphoadenylyl sulfate (R00509, EC 2.7.1.25). Catalysed by bifunctional enzyme CysN/CysC: APA32_11630.
3) 3'-Phosphoadenylyl sulfate <=> Sulfite. Thioredoxin + 3'-Phosphoadenylyl sulfate <=> Thioredoxin disulfide + Sulfite + Adenosine 3',5'-bisphosphate (R02021, EC 1.8.4.8). Catalysed by phosphoadenosine phosphosulfate reductase: APA32_11610.
4) Sulfite <=> Hydrogen sulfide. Hydrogen sulfide + 3 NADP+ + 3 H2O <=> Sulfite + 3 NADPH + 3 H+ (R00858, EC 1.8.1.2). Catalysed by sulfite reductase (NADPH) flavoprotein alpha-component: APA32_42070; sulfite reductase (NADPH) hemoprotein beta-component: APA32_11650.

Phosphate acetyltransferase-acetate kinase pathway, acetyl-CoA => acetate (module M00579, complete in this genome)
1) Acetyl-CoA <=> Acetyl phosphate. Acetyl-CoA + Orthophosphate <=> CoA + Acetyl phosphate (R00230, EC 2.3.1.8). Catalysed by phosphate acetyltransferase: APA32_14710.
2) Acetyl phosphate <=> Acetate. ATP + Acetate <=> ADP + Acetyl phosphate (R00315, EC 2.7.2.1). Catalysed by acetate kinase: APA32_14700.

CAM (Crassulacean acid metabolism), light (module M00169, complete in this genome)
1) (S)-Malate <=> Pyruvate + CO2. (S)-Malate + NADP+ <=> Pyruvate + CO2 + NADPH + H+ (R00216, EC 1.1.1.40). Catalysed by malate dehydrogenase (oxaloacetate-decarboxylating)(NADP+): APA32_01110.
2) Pyruvate <=> Phosphoenolpyruvate. ATP + Pyruvate + Orthophosphate <=> AMP + Phosphoenolpyruvate + Diphosphate (R00206, EC 2.7.9.1). Catalysed by pyruvate, orthophosphate dikinase: APA32_19100.

Reductive pentose phosphate cycle (Calvin cycle) (module M00165, partly present)
1) CO2 + D-Ribulose 1,5-bisphosphate <=> 3-Phospho-D-glycerate. Reaction R00024. No gene is listed for this step.
2) 3-Phospho-D-glycerate <=> 3-Phospho-D-glyceroyl phosphate. ATP + 3-Phospho-D-glycerate <=> ADP + 3-Phospho-D-glyceroyl phosphate (R01512, EC 2.7.2.3). Catalysed by phosphoglycerate kinase: APA32_00370.
3) 3-Phospho-D-glyceroyl phosphate <=> D-Glyceraldehyde 3-phosphate. D-Glyceraldehyde 3-phosphate + Orthophosphate + NAD+ <=> 3-Phospho-D-glyceroyl phosphate + NADH + H+ (R01061, EC 1.2.1.12). Catalysed by glyceraldehyde 3-phosphate dehydrogenase (phosphorylating): APA32_00380.
4) D-Glyceraldehyde 3-phosphate <=> Glycerone phosphate (R01015, EC 5.3.1.1). Catalysed by triosephosphate isomerase (TIM): APA32_12250.
5) D-Glyceraldehyde 3-phosphate + Glycerone phosphate <=> D-Fructose 1,6-bisphosphate. D-Fructose 1,6-bisphosphate <=> Glycerone phosphate + D-Glyceraldehyde 3-phosphate (R01068, EC 4.1.2.13). Catalysed by fructose-bisphosphate aldolase, class I: APA32_02600.
6) D-Fructose 1,6-bisphosphate <=> D-Fructose 6-phosphate. D-Fructose 1,6-bisphosphate + H2O <=> D-Fructose 6-phosphate + Orthophosphate (R00762, EC 3.1.3.11). Catalysed by fructose-1,6-bisphosphatase II / sedoheptulose-1,7-bisphosphatase: APA32_21350.
7) D-Fructose 6-phosphate + D-Glyceraldehyde 3-phosphate <=> D-Erythrose 4-phosphate + D-Xylulose 5-phosphate. Reaction R01067 (APA32_00390, APA32_23110), as in step 8 of module M00004.
8) D-Erythrose 4-phosphate + Glycerone phosphate <=> Sedoheptulose 1,7-bisphosphate. Sedoheptulose 1,7-bisphosphate <=> Glycerone phosphate + D-Erythrose 4-phosphate (R01829, EC 4.1.2.13). Catalysed by fructose-bisphosphate aldolase, class I: APA32_02600.
9) From the product of step 7: D-Erythrose 4-phosphate + D-Fructose 6-phosphate <=> Sedoheptulose 7-phosphate + D-Glyceraldehyde 3-phosphate. Reaction R08575 (APA32_23120), as in step 7 of module M00004.
10) From the product of step 8: Sedoheptulose 1,7-bisphosphate <=> Sedoheptulose 7-phosphate. Sedoheptulose 1,7-bisphosphate + H2O <=> Sedoheptulose 7-phosphate + Orthophosphate (R01845, EC 3.1.3.11, 3.1.3.37). Catalysed by fructose-1,6-bisphosphatase II / sedoheptulose-1,7-bisphosphatase: APA32_21350.
11) Sedoheptulose 7-phosphate + D-Glyceraldehyde 3-phosphate <=> D-Ribose 5-phosphate + D-Xylulose 5-phosphate. Reaction R01641 (APA32_00390, APA32_23110), as in step 6 of module M00004.
12) D-Ribose 5-phosphate <=> D-Ribulose 5-phosphate. Reaction R01056 (APA32_23160), as in step 5 of module M00004.
13) From the product of step 11: D-Xylulose 5-phosphate <=> D-Ribulose 5-phosphate. Reaction R01529 (APA32_08750), as in step 4 of module M00004.
14) D-Ribulose 5-phosphate <=> D-Ribulose 1,5-bisphosphate. Reaction R01523. No gene is listed for this step.

Reductive citrate cycle (Arnon-Buchanan cycle) (module M00173, partly present)
1) Acetyl-CoA <=> Pyruvate. 2 Reduced ferredoxin + Acetyl-CoA + CO2 + 2 H+ <=> 2 Oxidized ferredoxin + Pyruvate + CoA (R01196, EC 1.2.7.1). Catalysed by pyruvate-ferredoxin/flavodoxin oxidoreductase: APA32_14730. Alternatively: Pyruvate + CoA + Oxidized flavodoxin <=> Acetyl-CoA + CO2 + Reduced flavodoxin (R10866, EC 1.2.8.1). Catalysed by pyruvate-ferredoxin/flavodoxin oxidoreductase: APA32_14730.
2) Pyruvate <=> Phosphoenolpyruvate. Reaction R00206 (APA32_19100), as in step 2 of module M00169.
3) Phosphoenolpyruvate <=> Oxaloacetate. Orthophosphate + Oxaloacetate <=> H2O + Phosphoenolpyruvate + CO2 (R00345, EC 4.1.1.31). Catalysed by phosphoenolpyruvate carboxylase: APA32_16650.
4) Oxaloacetate <=> (S)-Malate. Reaction R00342. No gene is listed for this step.
5) (S)-Malate <=> Fumarate. Reaction R01082 (APA32_24940, APA32_14580), as in step 7 of module M00982.
6) Fumarate <=> Succinate. Reaction R02164 (APA32_00330, APA32_00340, APA32_00310, APA32_00320), as in step 6 of module M00982.
7) Succinate <=> Succinyl-CoA. Reaction R00405. No gene is listed for this step.
8) Succinyl-CoA <=> 2-Oxoglutarate. Reaction R01197. No gene is listed for this step.
9) 2-Oxoglutarate <=> Isocitrate. Isocitrate + NADP+ <=> 2-Oxoglutarate + CO2 + NADPH + H+ (R00267, EC 1.1.1.42). Catalysed by isocitrate dehydrogenase: APA32_06250.
10) Isocitrate <=> cis-Aconitate. Isocitrate <=> cis-Aconitate + H2O (R01900, EC 4.2.1.3). Catalysed by aconitate hydratase: APA32_25120.
11) cis-Aconitate <=> Citrate. Citrate <=> cis-Aconitate + H2O (R01325, EC 4.2.1.3). Catalysed by aconitate hydratase: APA32_25120.
12) Citrate <=> (3S)-Citryl-CoA. Reaction R01322. No gene is listed for this step.
13) (3S)-Citryl-CoA <=> Oxaloacetate + Acetyl-CoA. Reaction R00354. No gene is listed for this step.

Further reactions
  Acetyl-CoA <=> Malonyl-CoA. ATP + Acetyl-CoA + HCO3- <=> ADP + Orthophosphate + Malonyl-CoA (R00742, EC 6.4.1.2). Catalysed by acetyl-CoA carboxylase, biotin carboxylase subunit: APA32_20730, APA32_25210; acetyl-CoA carboxylase carboxyl transferase subunit alpha: APA32_07900; acetyl-CoA carboxylase carboxyl transferase subunit beta: APA32_26080; acetyl-CoA carboxylase biotin carboxyl carrier protein: APA32_20720, APA32_20740, APA32_25200.
  Propenoyl-CoA <=> Propanoyl-CoA. Propanoyl-CoA + NADP+ <=> Propenoyl-CoA + NADPH + H+ (R00919, EC 1.3.1.-). Catalysed by acrylyl-CoA reductase (NADPH): APA32_03250.
  Oxaloacetate + Acetyl-CoA <=> Citrate. Citrate + CoA <=> Acetyl-CoA + H2O + Oxaloacetate (R00351, EC 2.3.3.1, 2.3.3.5). Catalysed by citrate synthase: APA32_10670; 2-methylcitrate synthase: APA32_03600.
  Isocitrate <=> Oxalosuccinate. Isocitrate + NADP+ <=> Oxalosuccinate + NADPH + H+ (R01899, EC 1.1.1.42). Catalysed by isocitrate dehydrogenase: APA32_06250.
  Oxalosuccinate <=> 2-Oxoglutarate. Oxalosuccinate <=> 2-Oxoglutarate + CO2 (R00268, EC 1.1.1.42). Catalysed by isocitrate dehydrogenase: APA32_06250.
  2-Oxoglutarate <=> L-Glutamate. L-Glutamate + NADP+ + H2O <=> 2-Oxoglutarate + Ammonia + NADPH + H+ (R00248, EC 1.4.1.13). Catalysed by glutamate synthase (NADPH) large chain: APA32_19810; glutamate synthase (NADPH) small chain: APA32_19820.
  5-Aminopentanoate <=> 5-Oxopentanoate. 5-Aminopentanoate + 2-Oxoglutarate <=> 5-Oxopentanoate + L-Glutamate (R02274, EC 2.6.1.48). Catalysed by 4-aminobutyrate aminotransferase / (S)-3-amino-2-methylpropionate transaminase / 5-aminovalerate transaminase: APA32_25330.
  5-Oxopentanoate <=> Glutarate. 5-Oxopentanoate + NAD+ + H2O <=> Glutarate + NADH + H+ (R02401, EC 1.2.1.20). Catalysed by succinate-semialdehyde dehydrogenase / glutarate-semialdehyde dehydrogenase: APA32_00240, APA32_13150, APA32_20540, APA32_22400, APA32_40440.
  Delta1-Piperideine-2-carboxylate <=> L-Pipecolate. L-Pipecolate + NADP+ <=> Delta1-Piperideine-2-carboxylate + NADPH + H+ (R02203, EC 1.5.1.1). Catalysed by 1-piperideine-2-carboxylate/1-pyrroline-2-carboxylate reductase [NAD(P)H]: APA32_08140.
  Glycine <=> L-Serine. 5,10-Methylenetetrahydrofolate + Glycine + H2O <=> Tetrahydrofolate + L-Serine (R00945, EC 2.1.2.1). Catalysed by glycine hydroxymethyltransferase: APA32_19360.
  D-Glycerate <=> 2-Phospho-D-glycerate. D-Glycerate + ATP <=> 2-Phospho-D-glycerate + ADP (R08572, EC 2.7.1.165). Catalysed by glycerate 2-kinase: APA32_00840, APA32_05700.
  2-Phospho-D-glycerate <=> Phosphoenolpyruvate. 2-Phospho-D-glycerate <=> Phosphoenolpyruvate + H2O (R00658, EC 4.2.1.11). Catalysed by enolase 1/2/3: APA32_10980.
  Acetate <=> Acetyl-CoA. ATP + Acetate + CoA <=> AMP + Diphosphate + Acetyl-CoA (R00235, EC 6.2.1.1). Catalysed by acetyl-CoA synthetase: APA32_03620, APA32_07080.
  10-Formyltetrahydrofolate <=> 5,10-Methenyltetrahydrofolate. 5,10-Methenyltetrahydrofolate + H2O <=> 10-Formyltetrahydrofolate + H+ (R01655, EC 3.5.4.9). Catalysed by methylenetetrahydrofolate dehydrogenase (NADP+) / methenyltetrahydrofolate cyclohydrolase: APA32_02250.
  5,10-Methenyltetrahydrofolate <=> 5,10-Methylenetetrahydrofolate. 5,10-Methylenetetrahydrofolate + NADP+ <=> 5,10-Methenyltetrahydrofolate + NADPH (R01220, EC 1.5.1.5). Catalysed by methylenetetrahydrofolate dehydrogenase (NADP+) / methenyltetrahydrofolate cyclohydrolase: APA32_02250.
  5-Aminopentanal <=> 5-Aminopentanoate. 5-Aminopentanal + NAD+ + H2O <=> 5-Aminopentanoate + NADH + H+ (R12215, EC 1.2.1.19). Catalysed by aminobutyraldehyde dehydrogenase: APA32_22210.
  L-Aspartate <=> 4-Phospho-L-aspartate. ATP + L-Aspartate <=> ADP + 4-Phospho-L-aspartate (R00480, EC 2.7.2.4). Catalysed by aspartate kinase: APA32_11270.
  4-Phospho-L-aspartate <=> L-Aspartate 4-semialdehyde. L-Aspartate 4-semialdehyde + Orthophosphate + NADP+ <=> 4-Phospho-L-aspartate + NADPH + H+ (R02291, EC 1.2.1.11). Catalysed by aspartate-semialdehyde dehydrogenase: APA32_00300.
  3-Oxopropanoate <=> Acetyl-CoA. 3-Oxopropanoate + CoA + NAD+ <=> Acetyl-CoA + CO2 + NADH + H+ (R00705, EC 1.2.1.18, 1.2.1.27). Catalysed by malonate-semialdehyde dehydrogenase (acetylating) / methylmalonate-semialdehyde dehydrogenase: APA32_13920.
  3-Oxopropanoate <=> Acetyl-CoA. 3-Oxopropanoate + CoA + NADP+ <=> Acetyl-CoA + CO2 + NADPH + H+ (R00706, EC 1.2.1.18). Catalysed by malonate-semialdehyde dehydrogenase (acetylating) / methylmalonate-semialdehyde dehydrogenase: APA32_13920.
  Nitrite <=> Ammonia. Ammonia + 3 NAD+ + 2 H2O <=> Nitrite + 3 NADH + 3 H+ (R00787, EC 1.7.1.15). Catalysed by nitrite reductase (NADH) large subunit: APA32_42110.
  Acetaldehyde <=> Acetate. Acetaldehyde + NAD+ + H2O <=> Acetate + NADH + H+ (R00710, EC 1.2.1.3). Catalysed by aldehyde dehydrogenase (NAD+): APA32_20430.
  Glycolaldehyde <=> Glycolate. Glycolaldehyde + NAD+ + H2O <=> Glycolate + NADH + H+ (R01333, EC 1.2.1.21). Catalysed by lactaldehyde dehydrogenase / glycolaldehyde dehydrogenase: APA32_04640.
  Succinate <=> Succinyl-CoA. Succinyl-CoA + Acetate <=> Acetyl-CoA + Succinate (R10343, EC 2.8.3.18). Catalysed by succinyl-CoA:acetate CoA-transferase: APA32_10710.
  Pyruvate <=> Phosphoenolpyruvate. ATP + Pyruvate <=> ADP + Phosphoenolpyruvate (R00200, EC 2.7.1.40). Catalysed by pyruvate kinase: APA32_06160.
  Pyruvate <=> Acetyl-CoA. Pyruvate + CoA + NAD+ <=> Acetyl-CoA + CO2 + NADH + H+ (R00209, EC 1.2.1.104). Catalysed by pyruvate dehydrogenase E1 component subunit alpha: APA32_12180; pyruvate dehydrogenase E1 component subunit beta: APA32_12170; dihydrolipoyl dehydrogenase: APA32_07680, APA32_12150; pyruvate dehydrogenase E2 component (dihydrolipoyllysine-residue acetyltransferase): APA32_05960, APA32_12160.
  Pyruvate + Succinate semialdehyde <=> 2,4-Dihydroxyhept-2-enedioate. Succinate semialdehyde + Pyruvate <=> 2,4-Dihydroxyhept-2-enedioate (R01647, EC 4.1.2.52). Catalysed by 4-hydroxy-2-oxoheptanedioate aldolase: APA32_13850.
  Succinate semialdehyde <=> Succinate. Succinate semialdehyde + NAD+ + H2O <=> Succinate + NADH + H+ (R00713, EC 1.2.1.16). Catalysed by succinate-semialdehyde dehydrogenase / glutarate-semialdehyde dehydrogenase: APA32_00240, APA32_13150, APA32_20540, APA32_22400, APA32_40440.
  Succinate semialdehyde <=> Succinate. Succinate semialdehyde + NADP+ + H2O <=> Succinate + NADPH + H+ (R00714, EC 1.2.1.16, 1.2.1.79). Catalysed by succinate-semialdehyde dehydrogenase / glutarate-semialdehyde dehydrogenase: APA32_00240, APA32_13150, APA32_20540, APA32_22400, APA32_40440.
  L-Glutamate <=> L-Glutamine. 2 L-Glutamate + NADP+ <=> L-Glutamine + 2-Oxoglutarate + NADPH + H+ (R00114, EC 1.4.1.13). Catalysed by glutamate synthase (NADPH) large chain: APA32_19810; glutamate synthase (NADPH) small chain: APA32_19820.
  2-Oxoglutarate <=> Succinyl-CoA. 2-Oxoglutarate + CoA + NAD+ <=> Succinyl-CoA + CO2 + NADH + H+ (R08549, EC 1.2.1.105). Catalysed by 2-oxoglutarate dehydrogenase E1 component: APA32_07660; dihydrolipoyl dehydrogenase: APA32_07680, APA32_12150; 2-oxoglutarate dehydrogenase E2 component (dihydrolipoamide succinyltransferase): APA32_07670.
  4-Aminobutanoate <=> Succinate semialdehyde. 4-Aminobutanoate + 2-Oxoglutarate <=> Succinate semialdehyde + L-Glutamate (R01648, EC 2.6.1.19). Catalysed by 4-aminobutyrate aminotransferase / (S)-3-amino-2-methylpropionate transaminase / 5-aminovalerate transaminase: APA32_25330.
  L-Glutamate <=> L-Glutamyl-tRNA(Glu). tRNA(Glu) + L-Glutamate + ATP <=> L-Glutamyl-tRNA(Glu) + Diphosphate + AMP (R05578, EC 6.1.1.17). Catalysed by glutamyl-tRNA synthetase: APA32_07620, APA32_19180.
  5-Aminolevulinate <=> Porphobilinogen. 2 5-Aminolevulinate <=> Porphobilinogen + 2 H2O (R00036, EC 4.2.1.24). Catalysed by porphobilinogen synthase: APA32_19380.
  Porphobilinogen <=> Hydroxymethylbilane. 4 Porphobilinogen + H2O <=> Hydroxymethylbilane + 4 Ammonia (R00084, EC 2.5.1.61). Catalysed by hydroxymethylbilane synthase: APA32_07970.
